Oxidative Phosphorylation in an organism or community that the file does not name
Subsystem of SRR9220051.asm1 (Gibbons-Lab/2021_microbiome_course_data), a genome-scale metabolic model of an organism or community that the file does not name. It holds 60 reactions and 118 genes.
The model file names no subsystems; reactions are grouped by the subsystem or pathway that their identifiers have in BiGG, VMH, KEGG or MetaCyc, so a group may be only a fragment of its pathway.

1. ATP synthase (four protons for one ATP) (periplasm) (ATPS4rpp), EC 3.6.3.14
   ADP [cytosol] + 4 H+ [periplasm] + Phosphate [cytosol] <=> ATP [cytosol] + H2O [cytosol] + 3 H+ [cytosol]
   Genes: (k141_25_10 and k141_25_11 and k141_25_12 and k141_25_13 and k141_25_14 and k141_25_15 and k141_25_16 and k141_25_9) or (k141_25_10 and k141_25_11 and k141_25_12 and k141_25_13 and k141_25_14 and k141_25_15 and k141_25_16 and k141_25_8 and k141_25_9)
   MetaNetX MNXR96136

2. Calcium transport via ABC system (CA2abc), EC 3.6.3.8
   ATP [cytosol] + Calcium [extracellular space] + H2O [cytosol] => ADP [cytosol] + Calcium [cytosol] + H+ [cytosol] + Phosphate [cytosol]
   Genes: k141_213_9
   Rhea 18105, 18106; MetaNetX MNXR96434

3. CYO1b
   2 Ferrocytochrome c C42H53FeN8O6S2 + 0.5 O2 => 2 Ferricytochrome c C42H52FeN8O6S2 + H2O  (cytosol)
   Genes: k141_208_13 and k141_208_14
   MetaNetX MNXR96966

4. Cytochrome oxidase bd (ubiquinol-8: 2 protons) (CYTBD)
   2 H+ [cytosol] + 0.5 O2 [cytosol] + Ubiquinol-8 [cytosol] => H2O [cytosol] + 2 H+ [extracellular space] + Ubiquinone-8 [cytosol]
   Genes: k141_138_10 or (k141_138_10 and k141_141_15) or (k141_138_10 and k141_138_11 and k141_208_12 and k141_208_13 and k141_208_14 and k141_208_15 and k141_208_16) or (k141_138_10 and k141_208_12 and k141_208_13 and k141_208_14 and k141_208_15 and k141_208_16 and k141_209_149)
   MetaNetX MNXR97031

5. Cytochrome oxidase bd (ubiquinol-8: 2 protons) (periplasm) (CYTBDpp)
   2 H+ [cytosol] + 0.5 O2 [cytosol] + Ubiquinol-8 [cytosol] => H2O [cytosol] + 2 H+ [periplasm] + Ubiquinone-8 [cytosol]
   Genes: (k141_138_10 and k141_138_11) or (k141_209_148 and k141_209_149) or (k141_138_10 and k141_138_11 and k141_138_9)
   MetaNetX MNXR97031

6. Cytochrome oxidase bo3 (ubiquinol-8: 4 protons) (periplasm) (CYTBO3_4pp)
   4 H+ [cytosol] + 0.5 O2 [cytosol] + Ubiquinol-8 [cytosol] => H2O [cytosol] + 4 H+ [periplasm] + Ubiquinone-8 [cytosol]
   Genes: k141_208_12 and k141_208_13 and k141_208_14 and k141_208_15
   MetaNetX MNXR97036

7. Cytochrome c oxidase aa3  2 protons1 electron    periplasm (CYTCAA3pp)
   2 Ferrocytochrome c C42H53FeN8O6S2 [cytosol] + 2 H+ [cytosol] + 0.5 O2 [cytosol] => 2 Ferricytochrome c C42H52FeN8O6S2 [cytosol] + H2O [cytosol] + 2 H+ [periplasm]
   Genes: k141_208_13 and k141_208_14

8. Formate dehydrogenase (quinone-8) (periplasm) (FDH4pp)
   Formate [periplasm] + 2 H+ [cytosol] + Ubiquinone-8 [cytosol] => CO2 [periplasm] + H+ [periplasm] + Ubiquinol-8 [cytosol]
   Genes: (k141_198_10 and k141_198_11) or (k141_144_4 and k141_144_5 and k141_144_6) or (k141_144_4 and k141_198_10 and k141_198_11) or (k141_198_10 and k141_198_11 and k141_198_9)
   Rhea 29075, 29076; MetaNetX MNXR99478

9. Formate dehydrogenase (quinone-8) (periplasm) (FDH4pp_1), EC 1.2.2.1
   Formate [periplasm] + 2 H+ [cytosol] + Ubiquinone-8 [cytosol] => CO2 [cytosol] + H+ [periplasm] + Ubiquinol-8 [cytosol]
   Genes: (k141_144_4 and k141_144_5 and k141_144_6) or (k141_198_10 and k141_198_11 and k141_198_9)
   MetaNetX MNXR99479

10. Glycerol-3-phosphate dehydrogenase (ubiquinone-8) (G3PD5)
   Glycerol 3-phosphate + Ubiquinone-8 => Dihydroxyacetone phosphate + Ubiquinol-8  (cytosol)
   Genes: k141_195_83 or (k141_101_56 and k141_101_57) or (k141_101_55 and k141_101_56 and k141_101_57)
   Rhea 28751, 28752; MetaNetX MNXR99880

11. Glucose dehydrogenase (ubiquinone-8 as acceptor) (periplasm) (GLCDpp)
   D-Glucose [periplasm] + H2O [periplasm] + Ubiquinone-8 [cytosol] => D-Gluconate [periplasm] + H+ [periplasm] + Ubiquinol-8 [cytosol]
   Genes: k141_100_93 or k141_263_13
   MetaNetX MNXR100177

12. Hydrogenase (ubiquinone-8: 2 protons) (periplasm) (HYD1pp)
   Hydrogen [cytosol] + 2 H+ [cytosol] + Ubiquinone-8 [cytosol] => 2 H+ [periplasm] + Ubiquinol-8 [cytosol]
   Genes: (k141_125_12 and k141_125_9) or (k141_209_154 and k141_209_155) or (k141_209_153 and k141_209_154 and k141_209_155) or (k141_125_10 and k141_125_11 and k141_125_12 and k141_125_9) or (k141_134_30 and k141_72_59 and k141_72_60 and k141_72_62 and k141_72_63 and k141_72_64) or (k141_72_59 and k141_72_60 and k141_72_61 and k141_72_62 and k141_72_63 and k141_72_64)
   Rhea 29059, 29060; MetaNetX MNXR100753

13. D-lactate dehydrogenase (LDH_D2)
   D-Lactate + Ubiquinone-8 => Pyruvate + Ubiquinol-8  (cytosol)
   Genes: k141_61_18 or (k141_51_44 and k141_51_45 and k141_51_46)
   Rhea 29079, 29080; MetaNetX MNXR101039

14. Pyruvate oxidase (POX)
   H2O + Pyruvate + Ubiquinone-8 => Acetate + CO2 + Ubiquinol-8  (cytosol)
   Genes: k141_100_128
   Rhea 29167, 29168; MetaNetX MNXR103067

15. L-Lactate dehydrogenase (ubiquinone) (L_LACD2), EC 1.1.2.3
   L-Lactate + Ubiquinone-8 => Pyruvate + Ubiquinol-8  (cytosol)
   Genes: k141_265_58 or (k141_192_5 and k141_192_6 and k141_192_7)
   MetaNetX MNXR101273

16. NADH dehydrogenase (ubiquinone-8 & 3 protons) (periplasm) (NADH16pp), EC 1.6.5.3
   4 H+ [cytosol] + NADH [cytosol] + Ubiquinone-8 [cytosol] => 3 H+ [periplasm] + NAD+ [cytosol] + Ubiquinol-8 [cytosol]
   Genes: (k141_101_100 and k141_101_89 and k141_101_90 and k141_101_91 and k141_101_92 and k141_101_93 and k141_101_94 and k141_101_96 and k141_101_97 and k141_101_98 and k141_101_99) or (k141_101_100 and k141_101_88 and k141_101_89 and k141_101_90 and k141_101_91 and k141_101_92 and k141_101_93 and k141_101_94 and k141_101_95 and k141_101_96 and k141_101_97 and k141_101_98 and k141_101_99)
   MetaNetX MNXR101864

17. NADH dehydrogenase (ubiquinone-8 ) (NADH5)
   H+ + NADH + Ubiquinone-8 => NAD+ + Ubiquinol-8  (cytosol)
   Genes: k141_101_88 or k141_209_131 or k141_209_36 or k141_25_34 or k141_274_65 or (k141_101_100 and k141_101_88 and k141_101_89 and k141_101_90 and k141_101_91 and k141_101_92 and k141_101_93 and k141_101_94 and k141_101_95 and k141_101_96 and k141_101_97 and k141_101_98 and k141_101_99 and k141_209_36) or (k141_101_100 and k141_101_88 and k141_101_89 and k141_101_90 and k141_101_91 and k141_101_92 and k141_101_93 and k141_101_94 and k141_101_95 and k141_101_96 and k141_101_97 and k141_101_98 and k141_101_99 and k141_5_69)
   Rhea 29107, 29108; MetaNetX MNXR101872

18. NADPH Quinone Reductase (Ubiquinone-8) (NADPHQR2)
   H+ + NADPH + Ubiquinone-8 => NADP+ + Ubiquinol-8  (cytosol)
   Genes: k141_65_54 or k141_89_22
   Rhea 29111, 29112; MetaNetX MNXR101891

19. NAD transhydrogenase (NADTRHD), EC 1.6.1.1, 1.6.1.2, 1.6.1.3
   NAD+ + NADPH => NADH + NADP+  (cytosol)
   Genes: k141_133_9 or k141_5_69 or (k141_133_10 and k141_133_9)
   Rhea 11692, 11693; KEGG R00112; MetaNetX MNXR101898

20. Nitrate reductase (Ubiquinol-8) (NO3R1)
   2 H+ [cytosol] + Nitrate [cytosol] + Ubiquinol-8 [cytosol] => H2O [cytosol] + 2 H+ [extracellular space] + Nitrite [cytosol] + Ubiquinone-8 [cytosol]
   Genes: k141_48_11 or (k141_117_6 and k141_117_7 and k141_117_9)
   Rhea 29147, 29148; MetaNetX MNXR101986

21. Nitrite Reductase (NADH) (NTRIR2x), EC 1.7.1.15, 1.7.1.4
   5 H+ + 3 NADH + Nitrite => 2 H2O + 3 NAD+ + Ammonium  (cytosol)
   Genes: k141_195_28 or (k141_195_28 and k141_195_29)
   Rhea 24628, 24629; KEGG R00787; MetaNetX MNXR102062

22. Nitrate reductase (Ubiquinol-8) (periplasm) (NO3R1pp)
   2 H+ [cytosol] + Nitrate [cytosol] + Ubiquinol-8 [cytosol] => H2O [cytosol] + 2 H+ [periplasm] + Nitrite [cytosol] + Ubiquinone-8 [cytosol]
   Genes: (k141_117_6 and k141_117_7 and k141_117_8 and k141_117_9) or (k141_48_10 and k141_48_11 and k141_48_8 and k141_48_9)
   Rhea 29147, 29148; MetaNetX MNXR101986

23. Polyphosphate kinase (PPK)
   ATP + Phosphate => ADP + Diphosphate  (cytosol)
   Genes: k141_134_44

24. Polyphosphate kinase (PPK2)
   ATP + Diphosphate => ADP + Inorganic triphosphate  (cytosol)
   Genes: k141_134_44

25. Quinol monooxygenase (Ubiquinol-8) (QMO2)
   2 O2 + Ubiquinol-8 => 2 H+ + 2 Superoxide anion + Ubiquinone-8  (cytosol)
   Genes: k141_65_53
   Rhea 29175, 29176; MetaNetX MNXR103392

26. Succinate dehyrdogenase (SUCD4)
   FADH2 + Ubiquinone-8 => FAD + Ubiquinol-8  (cytosol)
   Genes: k141_105_4 or (k141_138_30 and k141_138_31 and k141_138_32 and k141_138_33)
   MetaNetX MNXR104630

27. Succinate dehydrogenase (irreversible) (SUCDi)
   Ubiquinone-8 + Succinate => Fumarate + Ubiquinol-8  (cytosol)
   Genes: (k141_138_30 and k141_138_31) or (k141_138_30 and k141_138_31 and k141_138_33) or (k141_138_30 and k141_138_31 and k141_138_32 and k141_138_33)
   Rhea 29187, 29188; MetaNetX MNXR99641

28. Tetrathionate Dehydrogenase ubiquinone 8  periplasm (TETDHpp3)
   Ubiquinol-8 [cytosol] + Tetrathionate [periplasm] => 2 H+ [periplasm] + Ubiquinone-8 [cytosol] + 2 Thiosulfate [periplasm]
   Genes: k141_46_132
   MetaNetX MNXR104781

29. Thiosulfate Dehydrogenase menaquinone 8  periplasm (TSULDHpp1)
   2 H+ [periplasm] + Menaquinol 8 [cytosol] + Thiosulfate [periplasm] => Hydrogen sulfide [periplasm] + 2 H+ [cytosol] + Menaquinone 8 [cytosol] + Sulfite [periplasm]
   Genes: k141_141_8 and k141_222_25 and k141_222_26
   MetaNetX MNXR104960

30. Formate Dehydrogenase (menaquinone-8) (periplasm) (FDH5pp)
   Formate [periplasm] + 2 H+ [cytosol] + Menaquinone 8 [cytosol] => CO2 [periplasm] + H+ [periplasm] + Menaquinol 8 [cytosol]
   Genes: (k141_198_10 and k141_198_11) or (k141_144_4 and k141_144_5 and k141_144_6) or (k141_144_4 and k141_198_10 and k141_198_11) or (k141_198_10 and k141_198_11 and k141_198_9)
   MetaNetX MNXR99480

31. Cytochrome oxidase bd (menaquinol-8: 2 protons) (periplasm) (CYTBD2pp)
   2 H+ [cytosol] + Menaquinol 8 [cytosol] + 0.5 O2 [cytosol] => H2O [cytosol] + 2 H+ [periplasm] + Menaquinone 8 [cytosol]
   Genes: (k141_138_10 and k141_138_11) or (k141_209_148 and k141_209_149) or (k141_138_10 and k141_138_11 and k141_141_15 and k141_141_16)
   MetaNetX MNXR97032

32. Formate Dehydrogenase (menaquinone-8) (periplasm) (FDH5pp_1), EC 1.2.2.1
   Formate [periplasm] + 2 H+ [cytosol] + Menaquinone 8 [cytosol] => CO2 [cytosol] + H+ [periplasm] + Menaquinol 8 [cytosol]
   Genes: (k141_144_4 and k141_144_5 and k141_144_6) or (k141_198_10 and k141_198_11 and k141_198_9)
   MetaNetX MNXR99481

33. Dimethyl sulfoxide reductase (Menaquinol 8) (periplasm) (DMSOR1pp)
   Dimethyl sulfoxide [periplasm] + Menaquinol 8 [cytosol] => Dimethyl sulfide [periplasm] + H2O [periplasm] + Menaquinone 8 [cytosol]
   Genes: k141_105_181 or k141_141_7 or (k141_105_181 and k141_105_182) or (k141_141_7 and k141_141_8) or (k141_141_6 and k141_141_7 and k141_141_8) or (k141_133_22 and k141_133_24 and k141_133_25 and k141_141_7)
   MetaNetX MNXR97530

34. Glycerol-3-phosphate dehydrogenase (menaquinone-8) (G3PD6)
   Glycerol 3-phosphate + Menaquinone 8 => Dihydroxyacetone phosphate + Menaquinol 8  (cytosol)
   Genes: k141_195_83 or (k141_101_56 and k141_101_57) or (k141_101_55 and k141_101_56 and k141_101_57)
   Rhea 29223, 29224; MetaNetX MNXR99881

35. Nitrate reductase (Menaquinol-8) (NO3R2)
   2 H+ [cytosol] + Menaquinol 8 [cytosol] + Nitrate [cytosol] => H2O [cytosol] + 2 H+ [extracellular space] + Menaquinone 8 [cytosol] + Nitrite [cytosol]
   Genes: k141_117_6 and k141_117_7 and k141_117_9 and k141_48_11
   Rhea 29139, 29140; MetaNetX MNXR101988

36. Hydrogenase (menaquinone8: 2 protons) (periplasm) (HYD2pp)
   Hydrogen [cytosol] + 2 H+ [cytosol] + Menaquinone 8 [cytosol] => 2 H+ [periplasm] + Menaquinol 8 [cytosol]
   Genes: (k141_125_12 and k141_125_9) or (k141_209_154 and k141_209_155) or (k141_209_153 and k141_209_154 and k141_209_155) or (k141_125_10 and k141_125_11 and k141_125_12 and k141_125_9)
   Rhea 29051, 29052; MetaNetX MNXR100754

37. Nitrate reductase (Menaquinol-8) (periplasm) (NO3R2pp)
   2 H+ [cytosol] + Menaquinol 8 [cytosol] + Nitrate [cytosol] => H2O [cytosol] + 2 H+ [periplasm] + Menaquinone 8 [cytosol] + Nitrite [cytosol]
   Genes: (k141_48_10 and k141_48_11) or (k141_48_10 and k141_48_11 and k141_48_8) or (k141_117_6 and k141_117_7 and k141_117_8 and k141_117_9) or (k141_48_10 and k141_48_11 and k141_48_8 and k141_48_9)
   Rhea 29139, 29140; MetaNetX MNXR101988

38. L-Lactate dehydrogenase (menaquinone) (L_LACD3), EC 1.1.2.3
   L-Lactate + Menaquinone 8 => Menaquinol 8 + Pyruvate  (cytosol)
   Genes: k141_265_58 or (k141_192_5 and k141_192_6 and k141_192_7)
   MetaNetX MNXR101275

39. Quinol monooxygenase (menaquinol 8) (QMO3)
   Menaquinol 8 + 2 O2 => 2 H+ + Menaquinone 8 + 2 Superoxide anion  (cytosol)
   Genes: k141_65_53
   Rhea 29183, 29184; MetaNetX MNXR103393

40. NADH dehydrogenase (menaquinone-8 & 0 protons) (NADH10)
   H+ + Menaquinone 8 + NADH => Menaquinol 8 + NAD+  (cytosol)
   Genes: k141_209_131 or k141_209_36 or k141_25_34 or k141_274_65 or (k141_101_88 and k141_101_89 and k141_101_90 and k141_101_91 and k141_101_92 and k141_101_95 and k141_101_96 and k141_101_98 and k141_101_99 and k141_72_59) or (k141_101_100 and k141_101_88 and k141_101_89 and k141_101_90 and k141_101_91 and k141_101_92 and k141_101_93 and k141_101_94 and k141_101_95 and k141_101_96 and k141_101_97 and k141_101_98 and k141_101_99 and k141_209_36) or (k141_101_100 and k141_101_88 and k141_101_89 and k141_101_90 and k141_101_91 and k141_101_92 and k141_101_93 and k141_101_94 and k141_101_95 and k141_101_96 and k141_101_97 and k141_101_98 and k141_101_99 and k141_5_69)
   Rhea 29243, 29244; MetaNetX MNXR101863

41. Tetrathionate Dehydrogenase menaquinone 8  periplasm (TETDHpp1)
   Menaquinol 8 [cytosol] + Tetrathionate [periplasm] => 2 H+ [periplasm] + Menaquinone 8 [cytosol] + 2 Thiosulfate [periplasm]
   Genes: k141_46_132
   MetaNetX MNXR104779

42. NADH dehydrogenase (menaquinone-8 & 3 protons) (periplasm) (NADH17pp), EC 1.6.5.3
   4 H+ [cytosol] + Menaquinone 8 [cytosol] + NADH [cytosol] => 3 H+ [periplasm] + Menaquinol 8 [cytosol] + NAD+ [cytosol]
   Genes: (k141_101_100 and k141_101_89 and k141_101_90 and k141_101_91 and k141_101_92 and k141_101_93 and k141_101_94 and k141_101_96 and k141_101_97 and k141_101_98 and k141_101_99) or (k141_101_100 and k141_101_88 and k141_101_89 and k141_101_90 and k141_101_91 and k141_101_92 and k141_101_93 and k141_101_94 and k141_101_95 and k141_101_96 and k141_101_97 and k141_101_98 and k141_101_99)
   MetaNetX MNXR101865

43. Trimethylamine N-oxide reductase (menaquinol 8) (periplasm) (TMAOR1pp)
   H+ [periplasm] + Menaquinol 8 [cytosol] + Trimethylamine N-oxide [periplasm] => H2O [periplasm] + Menaquinone 8 [cytosol] + Trimethylamine [periplasm]
   Genes: k141_105_181 or (k141_105_181 and k141_105_182) or (k141_209_138 and k141_209_139)
   MetaNetX MNXR104879

44. NADPH Quinone Reductase (Menaquinone-8) (NADPHQR3)
   H+ + Menaquinone 8 + NADPH => Menaquinol 8 + NADP+  (cytosol)
   Genes: k141_209_131 or k141_65_54 or (k141_101_95 and k141_134_9)
   Rhea 29115, 29116; MetaNetX MNXR101892

45. Thiosulfate Dehydrogenase Demethylmenaquinol 8  periplasm (TSULDHpp2)
   2-Demethylmenaquinol 8 [cytosol] + 2 H+ [periplasm] + Thiosulfate [periplasm] => 2-Demethylmenaquinone 8 [cytosol] + Hydrogen sulfide [periplasm] + 2 H+ [cytosol] + Sulfite [periplasm]
   Genes: k141_141_8 and k141_222_25 and k141_222_26
   MetaNetX MNXR104961

46. Glycerol-3-phosphate dehydrogenase (demethylmenaquinone-8) (G3PD7), EC 1.1.99.5
   2-Demethylmenaquinone 8 + Glycerol 3-phosphate => 2-Demethylmenaquinol 8 + Dihydroxyacetone phosphate  (cytosol)
   Genes: (k141_101_56 and k141_101_57) or (k141_101_55 and k141_101_56 and k141_101_57)
   MetaNetX MNXR99882

47. Dimethyl sulfoxide reductase (Demethylmenaquinol 8) (periplasm) (DMSOR2pp)
   2-Demethylmenaquinol 8 [cytosol] + Dimethyl sulfoxide [periplasm] => 2-Demethylmenaquinone 8 [cytosol] + Dimethyl sulfide [periplasm] + H2O [periplasm]
   Genes: k141_105_181 or k141_141_7 or (k141_105_181 and k141_105_182) or (k141_141_7 and k141_141_8) or (k141_141_6 and k141_141_7 and k141_141_8)
   MetaNetX MNXR97532

48. Hydrogenase (Demethylmenaquinone-8: 2 protons) (periplasm) (HYD3pp), EC 1.18.99.1
   2-Demethylmenaquinone 8 [cytosol] + Hydrogen [cytosol] + 2 H+ [cytosol] => 2-Demethylmenaquinol 8 [cytosol] + 2 H+ [periplasm]
   Genes: (k141_125_12 and k141_125_9) or (k141_209_154 and k141_209_155) or (k141_209_153 and k141_209_154 and k141_209_155) or (k141_125_10 and k141_125_11 and k141_125_12 and k141_125_9)
   MetaNetX MNXR100755

49. Tetrathionate Dehydrogenase Demethylmenaquinol 8 periplasm (TETDHpp2)
   2-Demethylmenaquinol 8 [cytosol] + Tetrathionate [periplasm] => 2-Demethylmenaquinone 8 [cytosol] + 2 H+ [periplasm] + 2 Thiosulfate [periplasm]
   Genes: k141_46_132
   MetaNetX MNXR104780

50. NADH dehydrogenase (demethylmenaquinone-8 & 3 protons) (periplasm) (NADH18pp), EC 1.6.5.3
   2-Demethylmenaquinone 8 [cytosol] + 4 H+ [cytosol] + NADH [cytosol] => 2-Demethylmenaquinol 8 [cytosol] + 3 H+ [periplasm] + NAD+ [cytosol]
   Genes: (k141_101_100 and k141_101_89 and k141_101_90 and k141_101_91 and k141_101_92 and k141_101_93 and k141_101_94 and k141_101_96 and k141_101_97 and k141_101_98 and k141_101_99) or (k141_101_100 and k141_101_88 and k141_101_89 and k141_101_90 and k141_101_91 and k141_101_92 and k141_101_93 and k141_101_94 and k141_101_95 and k141_101_96 and k141_101_97 and k141_101_98 and k141_101_99)
   MetaNetX MNXR101866

51. Trimethylamine N-oxide reductase (demethylmenaquinol 8) (periplasm) (TMAOR2pp)
   2-Demethylmenaquinol 8 [cytosol] + H+ [periplasm] + Trimethylamine N-oxide [periplasm] => 2-Demethylmenaquinone 8 [cytosol] + H2O [periplasm] + Trimethylamine [periplasm]
   Genes: k141_105_181 or (k141_105_181 and k141_105_182) or (k141_209_138 and k141_209_139)
   MetaNetX MNXR104881

52. NADH dehydrogenase (demethylmenaquinone-8 & 0 protons) (NADH9)
   2-Demethylmenaquinone 8 + H+ + NADH => 2-Demethylmenaquinol 8 + NAD+  (cytosol)
   Genes: k141_209_131 or k141_209_36 or k141_25_34 or k141_274_65 or (k141_101_88 and k141_101_89 and k141_101_90 and k141_101_91 and k141_101_92 and k141_101_95 and k141_101_96 and k141_101_98 and k141_101_99 and k141_72_59) or (k141_101_100 and k141_101_88 and k141_101_89 and k141_101_90 and k141_101_91 and k141_101_92 and k141_101_93 and k141_101_94 and k141_101_95 and k141_101_96 and k141_101_97 and k141_101_98 and k141_101_99 and k141_209_36) or (k141_101_100 and k141_101_88 and k141_101_89 and k141_101_90 and k141_101_91 and k141_101_92 and k141_101_93 and k141_101_94 and k141_101_95 and k141_101_96 and k141_101_97 and k141_101_98 and k141_101_99 and k141_5_69)
   Rhea 30507, 30508; MetaNetX MNXR101876

53. NADPH Quinone Reductase (2-Demethylmenaquinone-8) (NADPHQR4)
   2-Demethylmenaquinone 8 + H+ + NADPH => 2-Demethylmenaquinol 8 + NADP+  (cytosol)
   Genes: k141_65_54
   Rhea 30511, 30512; MetaNetX MNXR101893

54. Thiosulfate Dehydrogenase ubiquinone 8  periplasm (TSULDHpp3)
   2 H+ [periplasm] + Ubiquinol-8 [cytosol] + Thiosulfate [periplasm] => Hydrogen sulfide [periplasm] + 2 H+ [cytosol] + Ubiquinone-8 [cytosol] + Sulfite [periplasm]
   Genes: k141_141_8 and k141_222_25 and k141_222_26
   MetaNetX MNXR104962

55. NAD(P) transhydrogenase (THD2), EC 1.6.1.1
   2 H+ [extracellular space] + NADH [cytosol] + NADP+ [cytosol] => 2 H+ [cytosol] + NAD+ [cytosol] + NADPH [cytosol]
   Genes: k141_5_69
   MetaNetX MNXR104805

56. NAD(P) transhydrogenase (periplasm) (THD2pp), EC 1.6.1.1
   2 H+ [periplasm] + NADH [cytosol] + NADP+ [cytosol] => 2 H+ [cytosol] + NAD+ [cytosol] + NADPH [cytosol]
   Genes: k141_5_69 or (k141_133_10 and k141_133_9)
   MetaNetX MNXR104805

57. Thioredoxin reductase (NADPH) (TRDR), EC 1.6.4.5, 1.8.1.9
   H+ + NADPH + Oxidized thioredoxin => NADP+ + Reduced thioredoxin  (cytosol)
   Genes: k141_141_14 or k141_188_21 or k141_195_175 or k141_247_16 or k141_273_63 or k141_86_16 or (k141_141_14 and k141_273_63) or (k141_141_14 and k141_86_16) or (k141_195_175 and k141_86_16)
   KEGG R02016; MetaNetX MNXR104766

58. Trithionate Reductase (TTONR2pp)
   Ubiquinol-8 [cytosol] + Trithionate [extracellular space] => 4 H+ [cytosol] + Ubiquinone-8 [cytosol] + Sulfite [extracellular space] + Thiosulfate [extracellular space]
   Genes: k141_46_132
   MetaNetX MNXR104974

59. Crotonobetainyl-CoA: carnitine CoA transferase (CRNCBCT), EC 2.8.3.21
   L-Carnitine + Crotonobetainyl-CoA <=> L-Carnitinyl-CoA + Crotonobetaine  (cytosol)
   Genes: k141_274_73
   Rhea 28526, 28527; KEGG R10643; MetaNetX MNXR96899

60. Carnityl-CoA dehydratse (CRNCDH), EC 4.2.1.149
   L-Carnitinyl-CoA <=> Crotonobetainyl-CoA + H2O  (cytosol)
   Genes: k141_274_75
   Rhea 28338, 28339; KEGG R10675; MetaNetX MNXR96900